Pathway: Metabolic pathways - Pseudoalteromonas sp. CF6-2 (part 2 of 5)
KEGG pathway pscf01100
Organism: Pseudoalteromonas sp. CF6-2 (Prokaryotes > Bacteria > other Gammaproteobacteria > Pseudoalteromonas)
Projected from a reference pathway through KEGG orthologs, so not all of it need apply to this organism.
Only part of this genome's gene assignments is listed here.

Lysine biosynthesis, succinyl-DAP pathway, aspartate => lysine (module M00016, complete in this genome)
Step 4: (2S,4S)-4-Hydroxy-2,3,4,5-tetrahydrodipicolinate <=> 2,3,4,5-Tetrahydrodipicolinate. 2,3,4,5-Tetrahydrodipicolinate + NAD+ + H2O <=> (2S,4S)-4-Hydroxy-2,3,4,5-tetrahydrodipicolinate + NADH + H+ (R04198, EC 1.17.1.8). Catalysed by 4-hydroxy-tetrahydrodipicolinate reductase: dapB (L3Q70_06770). Alternatively: 2,3,4,5-Tetrahydrodipicolinate + NADP+ + H2O <=> (2S,4S)-4-Hydroxy-2,3,4,5-tetrahydrodipicolinate + NADPH + H+ (R04199, EC 1.17.1.8). Catalysed by 4-hydroxy-tetrahydrodipicolinate reductase: dapB.
Step 5: 2,3,4,5-Tetrahydrodipicolinate <=> N-Succinyl-2-L-amino-6-oxoheptanedioate. Reaction R04365.
Step 6: N-Succinyl-2-L-amino-6-oxoheptanedioate <=> N-Succinyl-LL-2,6-diaminoheptanedioate. Reaction R04475.
Step 7: N-Succinyl-LL-2,6-diaminoheptanedioate <=> LL-2,6-Diaminoheptanedioate. N-Succinyl-LL-2,6-diaminoheptanedioate + H2O <=> Succinate + LL-2,6-Diaminoheptanedioate (R02734, EC 3.5.1.18). Catalysed by succinyl-diaminopimelate desuccinylase: dapE (L3Q70_05450), dapE (L3Q70_07350).
Step 8: LL-2,6-Diaminoheptanedioate <=> meso-2,6-Diaminoheptanedioate (R02735, EC 5.1.1.7). Catalysed by diaminopimelate epimerase: dapF (L3Q70_00545).
Step 9: meso-2,6-Diaminoheptanedioate <=> L-Lysine. meso-2,6-Diaminoheptanedioate <=> L-Lysine + CO2 (R00451, EC 4.1.1.20). Catalysed by diaminopimelate decarboxylase: lysA (L3Q70_00550).

Methylcitrate cycle (module M00982, complete in this genome)
Step 1: Oxaloacetate + Propanoyl-CoA <=> 2-Methylcitrate. 2-Methylcitrate + CoA <=> Propanoyl-CoA + Oxaloacetate + H2O (R00931, EC 2.3.3.5). Catalysed by 2-methylcitrate synthase: prpC (L3Q70_09070).
Step 2: 2-Methylcitrate <=> 2-Methyl-trans-aconitate. 2-Methylcitrate <=> 2-Methyl-trans-aconitate + H2O (R11263, EC 4.2.1.117). Catalysed by 2-methylcitrate dehydratase (2-methyl-trans-aconitate forming): acnD (L3Q70_09065).
Step 3: 2-Methyl-trans-aconitate <=> (Z)-But-2-ene-1,2,3-tricarboxylate (R11264, EC 5.3.3.-). Catalysed by 2-methylaconitate isomerase: prpF (L3Q70_09060).
Step 4: (Z)-But-2-ene-1,2,3-tricarboxylate <=> (2S,3R)-3-Hydroxybutane-1,2,3-tricarboxylate. (2S,3R)-3-Hydroxybutane-1,2,3-tricarboxylate <=> (Z)-But-2-ene-1,2,3-tricarboxylate + H2O (R04425, EC 4.2.1.99). Catalysed by aconitate hydratase 2 / 2-methylisocitrate dehydratase: acnB (L3Q70_01080); aconitate hydratase A / 2-methylisocitrate dehydratase: acnA (L3Q70_00950).
Step 5: (2S,3R)-3-Hydroxybutane-1,2,3-tricarboxylate <=> Succinate. (2S,3R)-3-Hydroxybutane-1,2,3-tricarboxylate <=> Pyruvate + Succinate (R00409, EC 4.1.3.30). Catalysed by methylisocitrate lyase: prpB (L3Q70_09075).
Step 6: Succinate <=> Fumarate. Quinone + Succinate <=> Hydroquinone + Fumarate (R02164, EC 1.3.5.1). Catalysed by succinate dehydrogenase flavoprotein subunit: sdhA (L3Q70_07925); succinate dehydrogenase iron-sulfur subunit: L3Q70_07930; succinate dehydrogenase membrane anchor subunit: sdhD (L3Q70_07920).
Step 7: Fumarate <=> (S)-Malate. Reaction R01082.
Step 8: (S)-Malate <=> Oxaloacetate. (S)-Malate + NAD+ <=> Oxaloacetate + NADH + H+ (R00342, EC 1.1.1.37). Catalysed by malate dehydrogenase: mdh (L3Q70_02715).

Shikimate pathway, phosphoenolpyruvate + erythrose-4P => chorismate (module M00022, complete in this genome)
Step 1: Phosphoenolpyruvate + D-Erythrose 4-phosphate <=> 2-Dehydro-3-deoxy-D-arabino-heptonate 7-phosphate. Reaction R01826.
Step 2: 2-Dehydro-3-deoxy-D-arabino-heptonate 7-phosphate <=> 3-Dehydroquinate. 2-Dehydro-3-deoxy-D-arabino-heptonate 7-phosphate <=> 3-Dehydroquinate + Orthophosphate (R03083, EC 4.2.3.4). Catalysed by 3-dehydroquinate synthase: aroB (L3Q70_02025).
Step 3: 3-Dehydroquinate <=> 3-Dehydroshikimate. 3-Dehydroquinate <=> 3-Dehydroshikimate + H2O (R03084, EC 4.2.1.10). Catalysed by 3-dehydroquinate dehydratase II: aroQ (L3Q70_01195).
Step 4: 3-Dehydroshikimate <=> Shikimate. Shikimate + NADP+ <=> 3-Dehydroshikimate + NADPH + H+ (R02413, EC 1.1.1.25). Catalysed by shikimate dehydrogenase: aroE (L3Q70_00160).
Step 5: Shikimate <=> Shikimate 3-phosphate. ATP + Shikimate <=> ADP + Shikimate 3-phosphate (R02412, EC 2.7.1.71). Catalysed by shikimate kinase: aroK (L3Q70_02020).
Step 6: Shikimate 3-phosphate <=> 5-O-(1-Carboxyvinyl)-3-phosphoshikimate. Phosphoenolpyruvate + Shikimate 3-phosphate <=> Orthophosphate + 5-O-(1-Carboxyvinyl)-3-phosphoshikimate (R03460, EC 2.5.1.19). Catalysed by 3-phosphoshikimate 1-carboxyvinyltransferase: aroA (L3Q70_08015).
Step 7: 5-O-(1-Carboxyvinyl)-3-phosphoshikimate <=> Chorismate. 5-O-(1-Carboxyvinyl)-3-phosphoshikimate <=> Chorismate + Orthophosphate (R01714, EC 4.2.3.5). Catalysed by chorismate synthase: aroC (L3Q70_11370).

Pyridoxal phosphate biosynthesis, erythrose-4P => pyridoxal-P (module M00124, complete in this genome)
Step 1: D-Erythrose 4-phosphate <=> 4-Phospho-D-erythronate. D-Erythrose 4-phosphate + NAD+ + H2O <=> 4-Phospho-D-erythronate + NADH + H+ (R01825, EC 1.2.1.72). Catalysed by D-erythrose 4-phosphate dehydrogenase: epd (L3Q70_12995).
Step 2: 4-Phospho-D-erythronate <=> 2-Oxo-3-hydroxy-4-phosphobutanoate. Reaction R04210.
Step 3: 2-Oxo-3-hydroxy-4-phosphobutanoate <=> O-Phospho-4-hydroxy-L-threonine. O-Phospho-4-hydroxy-L-threonine + 2-Oxoglutarate <=> 2-Oxo-3-hydroxy-4-phosphobutanoate + L-Glutamate (R05085, EC 2.6.1.52). Catalysed by phosphoserine aminotransferase: serC (L3Q70_08010).
Step 4: O-Phospho-4-hydroxy-L-threonine <=> 2-Amino-3-oxo-4-phosphonooxybutyrate. O-Phospho-4-hydroxy-L-threonine + NAD+ <=> 2-Amino-3-oxo-4-phosphonooxybutyrate + NADH + H+ (R05681, EC 1.1.1.262). Catalysed by 4-hydroxythreonine-4-phosphate dehydrogenase: pdxA (L3Q70_02770).
Step 5: 2-Amino-3-oxo-4-phosphonooxybutyrate <=> 3-Amino-2-oxopropyl phosphate. 2-Amino-3-oxo-4-phosphonooxybutyrate <=> 3-Amino-2-oxopropyl phosphate + CO2 (R07406, EC 1.1.1.262). Catalysed by 4-hydroxythreonine-4-phosphate dehydrogenase: pdxA.
Step 6: 3-Amino-2-oxopropyl phosphate <=> Pyridoxine phosphate. 3-Amino-2-oxopropyl phosphate + 1-Deoxy-D-xylulose 5-phosphate <=> Pyridoxine phosphate + Orthophosphate + 2 H2O (R05838, EC 2.6.99.2). Catalysed by pyridoxine 5-phosphate synthase: pdxJ (L3Q70_12125).
Step 7: Pyridoxine phosphate <=> Pyridoxal phosphate. Pyridoxine phosphate + Oxygen <=> Hydrogen peroxide + Pyridoxal phosphate (R00278, EC 1.4.3.5). Catalysed by pyridoxamine 5'-phosphate oxidase: pdxH (L3Q70_12675).

UDP-MurNAc biosynthesis, Fru-6P => UDP-MurNAc (module M00995, complete in this genome)
Step 1: D-Fructose 6-phosphate <=> D-Glucosamine 6-phosphate. L-Glutamine + D-Fructose 6-phosphate <=> L-Glutamate + D-Glucosamine 6-phosphate (R00768, EC 2.6.1.16). Catalysed by glutamine---fructose-6-phosphate transaminase (isomerizing): glmS (L3Q70_16475).
Step 2: D-Glucosamine 6-phosphate <=> alpha-D-Glucosamine 1-phosphate. Reaction R02060.
Step 3: alpha-D-Glucosamine 1-phosphate <=> N-Acetyl-alpha-D-glucosamine 1-phosphate. Acetyl-CoA + alpha-D-Glucosamine 1-phosphate <=> CoA + N-Acetyl-alpha-D-glucosamine 1-phosphate (R05332, EC 2.3.1.157). Catalysed by bifunctional UDP-N-acetylglucosamine pyrophosphorylase / glucosamine-1-phosphate N-acetyltransferase: glmU (L3Q70_16640).
Step 4: N-Acetyl-alpha-D-glucosamine 1-phosphate <=> UDP-N-acetyl-alpha-D-glucosamine. UTP + N-Acetyl-alpha-D-glucosamine 1-phosphate <=> Diphosphate + UDP-N-acetyl-alpha-D-glucosamine (R00416, EC 2.7.7.23). Catalysed by bifunctional UDP-N-acetylglucosamine pyrophosphorylase / glucosamine-1-phosphate N-acetyltransferase: glmU.
Step 5: UDP-N-acetyl-alpha-D-glucosamine <=> UDP-N-acetyl-3-(1-carboxyvinyl)-D-glucosamine. Phosphoenolpyruvate + UDP-N-acetyl-alpha-D-glucosamine <=> UDP-N-acetyl-3-(1-carboxyvinyl)-D-glucosamine + Orthophosphate (R00660, EC 2.5.1.7). Catalysed by UDP-N-acetylglucosamine 1-carboxyvinyltransferase: murA (L3Q70_14320).
Step 6: UDP-N-acetyl-3-(1-carboxyvinyl)-D-glucosamine <=> UDP-N-acetylmuramate. UDP-N-acetylmuramate + NAD+ <=> UDP-N-acetyl-3-(1-carboxyvinyl)-D-glucosamine + NADH + H+ (R03191, EC 1.3.1.98). Catalysed by UDP-N-acetylmuramate dehydrogenase: murB (L3Q70_15910). Alternatively: UDP-N-acetylmuramate + NADP+ <=> UDP-N-acetyl-3-(1-carboxyvinyl)-D-glucosamine + NADPH + H+ (R03192, EC 1.3.1.98). Catalysed by UDP-N-acetylmuramate dehydrogenase: murB.

Riboflavin biosynthesis, plants and bacteria, GTP => riboflavin/FMN/FAD (module M00125, complete in this genome)
Step 1: GTP <=> 2,5-Diamino-6-(5-phospho-D-ribosylamino)pyrimidin-4(3H)-one. GTP + 4 H2O <=> Formate + 2,5-Diamino-6-(5-phospho-D-ribosylamino)pyrimidin-4(3H)-one + 2 Orthophosphate (R00425, EC 3.5.4.25). Catalysed by 3,4-dihydroxy 2-butanone 4-phosphate synthase / GTP cyclohydrolase II: ribB (L3Q70_03625).
Step 2: 2,5-Diamino-6-(5-phospho-D-ribosylamino)pyrimidin-4(3H)-one <=> 5-Amino-6-(5'-phosphoribosylamino)uracil. 2,5-Diamino-6-(5-phospho-D-ribosylamino)pyrimidin-4(3H)-one + H2O <=> 5-Amino-6-(5'-phosphoribosylamino)uracil + Ammonia (R03459, EC 3.5.4.26). Catalysed by diaminohydroxyphosphoribosylaminopyrimidine deaminase / 5-amino-6-(5-phosphoribosylamino)uracil reductase: ribD (L3Q70_03615).
Step 3: 5-Amino-6-(5'-phosphoribosylamino)uracil <=> 5-Amino-6-(5'-phospho-D-ribitylamino)uracil. 5-Amino-6-(5'-phospho-D-ribitylamino)uracil + NADP+ <=> 5-Amino-6-(5'-phosphoribosylamino)uracil + NADPH + H+ (R03458, EC 1.1.1.193). Catalysed by diaminohydroxyphosphoribosylaminopyrimidine deaminase / 5-amino-6-(5-phosphoribosylamino)uracil reductase: ribD.
Step 4: 5-Amino-6-(5'-phospho-D-ribitylamino)uracil <=> 5-Amino-6-(1-D-ribitylamino)uracil. Reaction R07280.
Step 5: New starting compound: D-Ribulose 5-phosphate <=> L-3,4-Dihydroxybutan-2-one 4-phosphate. D-Ribulose 5-phosphate <=> L-3,4-Dihydroxybutan-2-one 4-phosphate + Formate (R07281, EC 4.1.99.12). Catalysed by 3,4-dihydroxy 2-butanone 4-phosphate synthase: ribB (L3Q70_09950); 3,4-dihydroxy 2-butanone 4-phosphate synthase / GTP cyclohydrolase II: ribB.
Step 6: 5-Amino-6-(1-D-ribitylamino)uracil + L-3,4-Dihydroxybutan-2-one 4-phosphate <=> 6,7-Dimethyl-8-(D-ribityl)lumazine. 5-Amino-6-(1-D-ribitylamino)uracil + L-3,4-Dihydroxybutan-2-one 4-phosphate <=> 6,7-Dimethyl-8-(D-ribityl)lumazine + 2 H2O + Orthophosphate (R04457, EC 2.5.1.78). Catalysed by 6,7-dimethyl-8-ribityllumazine synthase: ribE (L3Q70_03630).
Step 7: 6,7-Dimethyl-8-(D-ribityl)lumazine <=> Riboflavin. Reaction R00066.
Step 8: Riboflavin <=> FMN. Reaction R00549.
Step 9: FMN <=> FAD. Reaction R00161.

NAD biosynthesis, aspartate => quinolinate => NAD (module M00115, complete in this genome)
Step 1: L-Aspartate <=> Iminoaspartate. L-Aspartate + Oxygen <=> Iminoaspartate + Hydrogen peroxide (R00481, EC 1.4.3.16). Catalysed by L-aspartate oxidase: nadB (L3Q70_12175).
Step 2: Iminoaspartate <=> Quinolinate. Quinolinate + 2 H2O + Orthophosphate <=> Iminoaspartate + Glycerone phosphate (R04292, EC 2.5.1.72). Catalysed by quinolinate synthase: nadA (L3Q70_09630).
Step 3: Quinolinate <=> Nicotinate D-ribonucleotide. Nicotinate D-ribonucleotide + Diphosphate + CO2 <=> Quinolinate + 5-Phospho-alpha-D-ribose 1-diphosphate (R03348, EC 2.4.2.19). Catalysed by nicotinate-nucleotide pyrophosphorylase (carboxylating): nadC (L3Q70_02650).
Step 4: Nicotinate D-ribonucleotide <=> Deamino-NAD+. ATP + Nicotinate D-ribonucleotide <=> Diphosphate + Deamino-NAD+ (R03005, EC 2.7.7.18). Catalysed by nicotinate-nucleotide adenylyltransferase: nadD (L3Q70_06125).
Step 5: Deamino-NAD+ <=> NAD+. ATP + Deamino-NAD+ + Ammonia <=> AMP + Diphosphate + NAD+ (R00189, EC 6.3.1.5). Catalysed by NAD+ synthase: nadE (L3Q70_00450).

Ubiquinone biosynthesis, prokaryotes, chorismate (+ polyprenyl-PP) => ubiquinol (module M00117, complete in this genome)
Step 1: Chorismate <=> 4-Hydroxybenzoate. Reaction R01302.
Step 2: 4-Hydroxybenzoate + all-trans-Polyprenyl diphosphate <=> 4-Hydroxy-3-polyprenylbenzoate. all-trans-Polyprenyl diphosphate + 4-Hydroxybenzoate <=> 4-Hydroxy-3-polyprenylbenzoate + Diphosphate (R05000, EC 2.5.1.39). Catalysed by 4-hydroxybenzoate polyprenyltransferase: ubiA (L3Q70_13490).
Step 3: 4-Hydroxy-3-polyprenylbenzoate <=> 2-Polyprenylphenol. Reaction R04985.
Step 4: 2-Polyprenylphenol <=> 2-Polyprenyl-6-hydroxyphenol. Reaction R08768.
Step 5: 2-Polyprenyl-6-hydroxyphenol <=> 2-Polyprenyl-6-methoxyphenol. 2-Polyprenyl-6-hydroxyphenol + S-Adenosyl-L-methionine <=> 2-Polyprenyl-6-methoxyphenol + S-Adenosyl-L-homocysteine (R08769, EC 2.1.1.222). Catalysed by 2-polyprenyl-6-hydroxyphenyl methylase / 3-demethylubiquinone-9 3-methyltransferase: ubiG (L3Q70_08000).
Step 6: 2-Polyprenyl-6-methoxyphenol <=> 2-Methoxy-6-all-trans-polyprenyl-1,4-benzoquinol. 2-Polyprenyl-6-methoxyphenol + Oxygen <=> 2-Methoxy-6-all-trans-polyprenyl-1,4-benzoquinol + H2O (R12658, EC 1.14.13.-). Catalysed by 2-octaprenyl-6-methoxyphenol hydroxylase: ubiH (L3Q70_04515).
Step 7: 2-Methoxy-6-all-trans-polyprenyl-1,4-benzoquinol <=> 5-Methoxy-2-methyl-3-(all-trans-polyprenyl)benzene-1,4-diol. S-Adenosyl-L-methionine + 2-Methoxy-6-all-trans-polyprenyl-1,4-benzoquinol <=> S-Adenosyl-L-homocysteine + 5-Methoxy-2-methyl-3-(all-trans-polyprenyl)benzene-1,4-diol (R09737, EC 2.1.1.201). Catalysed by demethylmenaquinone methyltransferase / 2-methoxy-6-polyprenyl-1,4-benzoquinol methylase: ubiE (L3Q70_16005).
Step 8: 5-Methoxy-2-methyl-3-(all-trans-polyprenyl)benzene-1,4-diol <=> 3-Demethylubiquinol. Reaction R12067.
Step 9: 3-Demethylubiquinol <=> Ubiquinol. S-Adenosyl-L-methionine + 3-Demethylubiquinol <=> S-Adenosyl-L-homocysteine + Ubiquinol (R12657, EC 2.1.1.64). Catalysed by 2-polyprenyl-6-hydroxyphenyl methylase / 3-demethylubiquinone-9 3-methyltransferase: ubiG.

Ornithine biosynthesis, glutamate => ornithine (module M00028, complete in this genome)
Step 1: L-Glutamate <=> N-Acetyl-L-glutamate. Acetyl-CoA + L-Glutamate <=> CoA + N-Acetyl-L-glutamate (R00259, EC 2.3.1.1). Catalysed by amino-acid N-acetyltransferase: argA (L3Q70_07955).
Step 2: N-Acetyl-L-glutamate <=> N-Acetyl-L-glutamate 5-phosphate. ATP + N-Acetyl-L-glutamate <=> ADP + N-Acetyl-L-glutamate 5-phosphate (R02649, EC 2.7.2.8). Catalysed by acetylglutamate kinase: argB (L3Q70_13385).
Step 3: N-Acetyl-L-glutamate 5-phosphate <=> N-Acetyl-L-glutamate 5-semialdehyde. N-Acetyl-L-glutamate 5-semialdehyde + Orthophosphate + NADP+ <=> N-Acetyl-L-glutamate 5-phosphate + NADPH + H+ (R03443, EC 1.2.1.38). Catalysed by N-acetyl-gamma-glutamyl-phosphate reductase: argC (L3Q70_13390).
Step 4: N-Acetyl-L-glutamate 5-semialdehyde <=> N-Acetylornithine. Reaction R02283.
Step 5: N-Acetylornithine <=> L-Ornithine. N-Acetylornithine + H2O <=> Acetate + L-Ornithine (R00669, EC 3.5.1.16). Catalysed by acetylornithine deacetylase: argE (L3Q70_13395).

Citrate cycle, first carbon oxidation, oxaloacetate => 2-oxoglutarate (module M00010, complete in this genome)
Step 1: Oxaloacetate + Acetyl-CoA <=> Citrate. Citrate + CoA <=> Acetyl-CoA + H2O + Oxaloacetate (R00351, EC 2.3.3.1, 2.3.3.5). Catalysed by citrate synthase: L3Q70_07910; 2-methylcitrate synthase: prpC.
Step 2: Citrate <=> Isocitrate. Citrate <=> cis-Aconitate + H2O (R01325, EC 4.2.1.3). Catalysed by aconitate hydratase 2 / 2-methylisocitrate dehydratase: acnB; aconitate hydratase A / 2-methylisocitrate dehydratase: acnA. Then: Isocitrate <=> cis-Aconitate + H2O (R01900, EC 4.2.1.3). Catalysed by aconitate hydratase 2 / 2-methylisocitrate dehydratase: acnB; aconitate hydratase A / 2-methylisocitrate dehydratase: acnA. Alternatively: Citrate <=> Isocitrate (R01324, EC 4.2.1.3). Catalysed by aconitate hydratase 2 / 2-methylisocitrate dehydratase: acnB; aconitate hydratase A / 2-methylisocitrate dehydratase: acnA.
Step 3: Isocitrate <=> 2-Oxoglutarate. Reaction R01899 then R00268 or R00267 or R00709.

Citrate cycle, second carbon oxidation, 2-oxoglutarate => oxaloacetate (module M00011, complete in this genome)
Step 1: 2-Oxoglutarate + Enzyme N6-(lipoyl)lysine => [Dihydrolipoyllysine-residue succinyltransferase] S-succinyldihydrolipoyllysine. Reaction R00621 then R03316 or R01700.
Step 2: [Dihydrolipoyllysine-residue succinyltransferase] S-succinyldihydrolipoyllysine => Succinyl-CoA + Enzyme N6-(dihydrolipoyl)lysine. Succinyl-CoA + Enzyme N6-(dihydrolipoyl)lysine <=> CoA + [Dihydrolipoyllysine-residue succinyltransferase] S-succinyldihydrolipoyllysine (R02570, EC 2.3.1.61). Catalysed by 2-oxoglutarate dehydrogenase E2 component (dihydrolipoamide succinyltransferase): odhB (L3Q70_07940).
Step 3: Enzyme N6-(dihydrolipoyl)lysine <=> Enzyme N6-(lipoyl)lysine. Enzyme N6-(dihydrolipoyl)lysine + NAD+ <=> Enzyme N6-(lipoyl)lysine + NADH + H+ (R07618, EC 1.8.1.4). Catalysed by dihydrolipoyl dehydrogenase: lpdA (L3Q70_02680).
Step 4: Succinyl-CoA <=> Succinate. ATP + Succinate + CoA <=> ADP + Orthophosphate + Succinyl-CoA (R00405, EC 6.2.1.5). Catalysed by succinyl-CoA synthetase alpha subunit: sucD (L3Q70_07950); succinyl-CoA synthetase beta subunit: sucC (L3Q70_07945).
Step 5: Succinate <=> Fumarate. Reaction R02164 (sdhA, L3Q70_07930, sdhD), as in step 6 of module M00982.
Step 6: Fumarate <=> (S)-Malate. Reaction R01082.
Step 7: (S)-Malate <=> Oxaloacetate. Reaction R00342 (mdh), as in step 8 of module M00982.

Assimilatory sulfate reduction, sulfate => H2S (module M00176, complete in this genome)
Step 1: Sulfate <=> Adenylyl sulfate. ATP + Sulfate <=> Diphosphate + Adenylyl sulfate (R00529, EC 2.7.7.4). Catalysed by sulfate adenylyltransferase subunit 1: cysN (L3Q70_15025); sulfate adenylyltransferase subunit 2: cysD (L3Q70_15020).
Step 2: Adenylyl sulfate <=> 3'-Phosphoadenylyl sulfate. ATP + Adenylyl sulfate <=> ADP + 3'-Phosphoadenylyl sulfate (R00509, EC 2.7.1.25). Catalysed by adenylylsulfate kinase: cysC (L3Q70_15035).
Step 3: 3'-Phosphoadenylyl sulfate <=> Sulfite. Thioredoxin + 3'-Phosphoadenylyl sulfate <=> Thioredoxin disulfide + Sulfite + Adenosine 3',5'-bisphosphate (R02021, EC 1.8.4.8). Catalysed by phosphoadenosine phosphosulfate reductase: L3Q70_00925.
Step 4: Sulfite <=> Hydrogen sulfide. Hydrogen sulfide + 3 NADP+ + 3 H2O <=> Sulfite + 3 NADPH + 3 H+ (R00858, EC 1.8.1.2). Catalysed by sulfite reductase (NADPH) hemoprotein beta-component: cysI (L3Q70_00920).

Glycine cleavage system (module M00621, complete in this genome)
Step 1: Glycine + Lipoylprotein <=> [Protein]-S8-aminomethyldihydrolipoyllysine + CO2 (R03425, EC 1.4.4.2). Catalysed by glycine cleavage system P protein (glycine dehydrogenase): gcvP (L3Q70_04585).
Step 2: [Protein]-S8-aminomethyldihydrolipoyllysine + Tetrahydrofolate <=> Dihydrolipoylprotein + 5,10-Methylenetetrahydrofolate + Ammonia (R04125, EC 2.1.2.10). Catalysed by glycine cleavage system T protein (aminomethyltransferase): gcvT (L3Q70_04575).
Step 3: Dihydrolipoylprotein <=> Lipoylprotein. Dihydrolipoylprotein + NAD+ <=> Lipoylprotein + NADH + H+ (R03815, EC 1.8.1.4). Catalysed by dihydrolipoyl dehydrogenase: lpdA.
Step 4: From the substrate of step 2: Glycine + Tetrahydrofolate <=> Ammonia + 5,10-Methylenetetrahydrofolate. Glycine + Tetrahydrofolate + NAD+ <=> 5,10-Methylenetetrahydrofolate + Ammonia + CO2 + NADH + H+ (R01221, EC 1.4.1.27). Catalysed by glycine cleavage system P protein (glycine dehydrogenase): gcvP; dihydrolipoyl dehydrogenase: lpdA; glycine cleavage system T protein (aminomethyltransferase): gcvT; glycine cleavage system H protein: gcvH (L3Q70_04580).

Leucine biosynthesis, 2-oxoisovalerate => 2-oxoisocaproate (module M00432, complete in this genome)
Step 1: 3-Methyl-2-oxobutanoic acid + Acetyl-CoA <=> alpha-Isopropylmalate. alpha-Isopropylmalate + CoA <=> Acetyl-CoA + 3-Methyl-2-oxobutanoic acid + H2O (R01213, EC 2.3.3.13). Catalysed by 2-isopropylmalate synthase: leuA (L3Q70_15785).
Step 2: alpha-Isopropylmalate => (2R,3S)-3-Isopropylmalate. alpha-Isopropylmalate <=> 2-Isopropylmaleate + H2O (R03968, EC 4.2.1.33). Catalysed by 3-isopropylmalate/(R)-2-methylmalate dehydratase large subunit: leuC (L3Q70_15775); 3-isopropylmalate/(R)-2-methylmalate dehydratase small subunit: leuD (L3Q70_15770). Then: (2R,3S)-3-Isopropylmalate <=> 2-Isopropylmaleate + H2O (R04001, EC 4.2.1.33). Catalysed by 3-isopropylmalate/(R)-2-methylmalate dehydratase large subunit: leuC; 3-isopropylmalate/(R)-2-methylmalate dehydratase small subunit: leuD.
Step 3: (2R,3S)-3-Isopropylmalate <=> 4-Methyl-2-oxopentanoate. (2R,3S)-3-Isopropylmalate + NAD+ <=> (2S)-2-Isopropyl-3-oxosuccinate + NADH + H+ (R04426, EC 1.1.1.85). Catalysed by 3-isopropylmalate dehydrogenase: leuB (L3Q70_15780). Then: 4-Methyl-2-oxopentanoate + CO2 <=> (2S)-2-Isopropyl-3-oxosuccinate (R01652). Non-enzymatic.

Lipoic acid biosynthesis, plants and bacteria, octanoyl-ACP => dihydrolipoyl-E2/H (module M00881, complete in this genome)
Step 1: Octanoyl-[acp] <=> [Lipoyl-carrier protein E2]-N6-octanoyl-L-lysine. Octanoyl-[acp] + Lipoyl-carrier protein E2 <=> [Lipoyl-carrier protein E2]-N6-octanoyl-L-lysine + Acyl-carrier protein (R12427, EC 2.3.1.181). Catalysed by lipoyl(octanoyl) transferase: lipB (L3Q70_06085).
Step 2: [Lipoyl-carrier protein E2]-N6-octanoyl-L-lysine <=> Enzyme N6-(dihydrolipoyl)lysine. [Lipoyl-carrier protein E2]-N6-octanoyl-L-lysine + [Fe-S] cluster scaffold protein carrying a [4Fe-4S]2+ cluster + 2 S-Adenosyl-L-methionine + 2 Reduced [2Fe-2S] ferredoxin + 8 H+ <=> Enzyme N6-(dihydrolipoyl)lysine + [Fe-S] cluster scaffold protein + 2 Hydrogen sulfide + 4 Fe2+ + 2 L-Methionine + 2 5'-Deoxyadenosine + 2 Oxidized [2Fe-2S] ferredoxin (R12423, EC 2.8.1.8). Catalysed by lipoyl synthase: lipA (L3Q70_06080).
Step 3: From the substrate of step 1: Octanoyl-[acp] <=> [Glycine cleavage system H]-N6-octanoyl-L-lysine. Octanoyl-[acp] + Glycine cleavage system H <=> [Glycine cleavage system H]-N6-octanoyl-L-lysine + Acyl-carrier protein (R12428, EC 2.3.1.181). Catalysed by lipoyl(octanoyl) transferase: lipB.
Step 4: [Glycine cleavage system H]-N6-octanoyl-L-lysine <=> Dihydrolipoylprotein. [Glycine cleavage system H]-N6-octanoyl-L-lysine + [Fe-S] cluster scaffold protein carrying a [4Fe-4S]2+ cluster + 2 S-Adenosyl-L-methionine + 2 Reduced [2Fe-2S] ferredoxin + 8 H+ <=> Dihydrolipoylprotein + [Fe-S] cluster scaffold protein + 2 Hydrogen sulfide + 4 Fe2+ + 2 L-Methionine + 2 5'-Deoxyadenosine + 2 Oxidized [2Fe-2S] ferredoxin (R12424, EC 2.8.1.8). Catalysed by lipoyl synthase: lipA.

Serine biosynthesis, glycerate-3P => serine (module M00020, complete in this genome)
Step 1: 3-Phospho-D-glycerate <=> 3-Phosphonooxypyruvate. 3-Phospho-D-glycerate + NAD+ <=> 3-Phosphonooxypyruvate + NADH + H+ (R01513, EC 1.1.1.95). Catalysed by D-3-phosphoglycerate dehydrogenase / 2-oxoglutarate reductase: serA (L3Q70_03800).
Step 2: 3-Phosphonooxypyruvate <=> O-Phospho-L-serine. O-Phospho-L-serine + 2-Oxoglutarate <=> 3-Phosphonooxypyruvate + L-Glutamate (R04173, EC 2.6.1.52). Catalysed by phosphoserine aminotransferase: serC.
Step 3: O-Phospho-L-serine <=> L-Serine. O-Phospho-L-serine + H2O <=> L-Serine + Orthophosphate (R00582, EC 3.1.3.3). Catalysed by phosphoserine phosphatase: serB (L3Q70_12660).

CMP-KDO biosynthesis, ribulose-5P => CMP-KDO (module M00063, complete in this genome)
Step 1: D-Ribulose 5-phosphate <=> D-Arabinose 5-phosphate. Reaction R01530.
Step 2: D-Arabinose 5-phosphate <=> 3-Deoxy-D-manno-octulosonate 8-phosphate. 3-Deoxy-D-manno-octulosonate 8-phosphate + Orthophosphate <=> Phosphoenolpyruvate + D-Arabinose 5-phosphate + H2O (R03254, EC 2.5.1.55). Catalysed by 2-dehydro-3-deoxyphosphooctonate aldolase (KDO 8-P synthase): kdsA (L3Q70_06305).
Step 3: 3-Deoxy-D-manno-octulosonate 8-phosphate <=> 3-Deoxy-D-manno-octulosonate. 3-Deoxy-D-manno-octulosonate 8-phosphate + H2O <=> 3-Deoxy-D-manno-octulosonate + Orthophosphate (R03350, EC 3.1.3.45). Catalysed by 3-deoxy-D-manno-octulosonate 8-phosphate phosphatase (KDO 8-P phosphatase): kdsC (L3Q70_14365).
Step 4: 3-Deoxy-D-manno-octulosonate <=> CMP-3-deoxy-D-manno-octulosonate. CTP + 3-Deoxy-D-manno-octulosonate <=> Diphosphate + CMP-3-deoxy-D-manno-octulosonate (R03351, EC 2.7.7.38). Catalysed by 3-deoxy-manno-octulosonate cytidylyltransferase (CMP-KDO synthetase): kdsB (L3Q70_07885).

Biotin biosynthesis, pimeloyl-ACP/CoA => biotin (module M00123, complete in this genome)
Step 1: Pimeloyl-[acyl-carrier protein] <=> 8-Amino-7-oxononanoate. Reaction R10124.
Step 2: New starting compound: Pimeloyl-CoA <=> 8-Amino-7-oxononanoate. Reaction R03210.
Step 3: 8-Amino-7-oxononanoate <=> 7,8-Diaminononanoate. S-Adenosyl-L-methionine + 8-Amino-7-oxononanoate <=> S-Adenosyl-4-methylthio-2-oxobutanoate + 7,8-Diaminononanoate (R03231, EC 2.6.1.62). Catalysed by adenosylmethionine---8-amino-7-oxononanoate aminotransferase: bioA (L3Q70_08590).
Step 4: 7,8-Diaminononanoate <=> Dethiobiotin. ATP + 7,8-Diaminononanoate + CO2 <=> ADP + Orthophosphate + Dethiobiotin (R03182, EC 6.3.3.3). Catalysed by dethiobiotin synthetase: bioD (L3Q70_08570).
Step 5: Dethiobiotin <=> Biotin. Dethiobiotin + Sulfur donor + 2 S-Adenosyl-L-methionine + 2 e- + 2 H+ <=> Biotin + 2 L-Methionine + 2 5'-Deoxyadenosine (R01078, EC 2.8.1.6). Catalysed by biotin synthase: bioB (L3Q70_08585).

UDP-Glc biosynthesis, Glc => UDP-Glc (module M00549, complete in this genome)
Step 1: alpha-D-Glucose <=> alpha-D-Glucose 6-phosphate. Reaction R01786 (glk), as in step 1 of module M00001.
Step 2: alpha-D-Glucose 6-phosphate <=> D-Glucose 1-phosphate. D-Glucose 1-phosphate <=> alpha-D-Glucose 6-phosphate (R00959, EC 5.4.2.2). Catalysed by phosphoglucomutase: pgm (L3Q70_08700).
Step 3: D-Glucose 1-phosphate <=> UDP-glucose. UTP + D-Glucose 1-phosphate <=> Diphosphate + UDP-glucose (R00289, EC 2.7.7.9). Catalysed by UTP--glucose-1-phosphate uridylyltransferase: galU (L3Q70_01810), galU (L3Q70_12055).

Betaine biosynthesis, choline => betaine (module M00555, complete in this genome)
Step 1: Choline <=> Betaine aldehyde. Choline + Acceptor <=> Betaine aldehyde + Reduced acceptor (R01025, EC 1.1.99.1). Catalysed by choline dehydrogenase: betA (L3Q70_12300).
Step 2: Betaine aldehyde <=> Betaine. Betaine aldehyde + NAD+ + H2O <=> Betaine + NADH + 2 H+ (R02565, EC 1.2.1.8). Catalysed by betaine-aldehyde dehydrogenase: betB (L3Q70_12305). Alternatively: Betaine aldehyde + NADP+ + H2O <=> Betaine + NADPH + 2 H+ (R02566, EC 1.2.1.8). Catalysed by betaine-aldehyde dehydrogenase: betB.

Glycogen biosynthesis, glucose-1P => glycogen/starch (module M00854, complete in this genome)
Step 1: D-Glucose 1-phosphate <=> UDP-glucose. Reaction R00289 (galU), as in step 3 of module M00549.
Step 2: UDP-glucose <=> Amylose. Reaction R00292.
Step 3: From the substrate of step 1: D-Glucose 1-phosphate <=> ADP-glucose. ATP + D-Glucose 1-phosphate <=> Diphosphate + ADP-glucose (R00948, EC 2.7.7.27). Catalysed by glucose-1-phosphate adenylyltransferase: glgC (L3Q70_18795).
Step 4: ADP-glucose <=> Amylose. Reaction R02421.
Step 5: Amylose <=> Starch (R02110, EC 2.4.1.18). Catalysed by 1,4-alpha-glucan branching enzyme: glgB (L3Q70_18810).

Cysteine biosynthesis, serine => cysteine (module M00021, complete in this genome)
Step 1: L-Serine <=> O-Acetyl-L-serine. L-Serine + Acetyl-CoA <=> O-Acetyl-L-serine + CoA (R00586, EC 2.3.1.30). Catalysed by serine O-acetyltransferase: cysE (L3Q70_12750).
Step 2: O-Acetyl-L-serine + Hydrogen sulfide <=> L-Cysteine. O-Acetyl-L-serine + Hydrogen sulfide <=> L-Cysteine + Acetate (R00897, EC 2.5.1.47). Catalysed by cysteine synthase: cysK (L3Q70_06875).

Adenine ribonucleotide biosynthesis, IMP => ADP,ATP (module M00049, complete in this genome)
Step 1: IMP <=> N6-(1,2-Dicarboxyethyl)-AMP. Reaction R01135.
Step 2: N6-(1,2-Dicarboxyethyl)-AMP <=> AMP. N6-(1,2-Dicarboxyethyl)-AMP <=> Fumarate + AMP (R01083, EC 4.3.2.2). Catalysed by adenylosuccinate lyase: purB.
Step 3: AMP => ADP. Reaction R00127 or R00333.
Step 4: ADP <=> ATP. ATP + NDP <=> ADP + Nucleoside triphosphate (R00331, EC 2.7.4.6). Catalysed by nucleoside-diphosphate kinase: ndk.

Glutathione biosynthesis, glutamate => glutathione (module M00118, complete in this genome)
Step 1: L-Glutamate <=> gamma-L-Glutamyl-L-cysteine. ATP + L-Glutamate + L-Cysteine <=> ADP + Orthophosphate + gamma-L-Glutamyl-L-cysteine (R00894, EC 6.3.2.2). Catalysed by glutamate---cysteine ligase: gshA (L3Q70_05595).
Step 2: gamma-L-Glutamyl-L-cysteine <=> Glutathione. ATP + gamma-L-Glutamyl-L-cysteine + Glycine <=> ADP + Orthophosphate + Glutathione (R00497, EC 6.3.2.3). Catalysed by glutathione synthase: gshB (L3Q70_03220).

Proline biosynthesis, glutamate => proline (module M00015, complete in this genome)
Step 1: L-Glutamate <=> L-Glutamyl 5-phosphate. ATP + L-Glutamate <=> ADP + L-Glutamyl 5-phosphate (R00239, EC 2.7.2.11). Catalysed by glutamate 5-kinase: proB (L3Q70_01265), proB (L3Q70_12795).
Step 2: L-Glutamyl 5-phosphate <=> L-Glutamate 5-semialdehyde. Reaction R03313.
Step 3: L-Glutamate 5-semialdehyde <=> (S)-1-Pyrroline-5-carboxylate. L-Glutamate 5-semialdehyde <=> (S)-1-Pyrroline-5-carboxylate + H2O (R03314). Non-enzymatic.
Step 4: (S)-1-Pyrroline-5-carboxylate <=> L-Proline. L-Proline + NADP+ <=> (S)-1-Pyrroline-5-carboxylate + NADPH + H+ (R01251, EC 1.5.1.2). Catalysed by pyrroline-5-carboxylate reductase: proC (L3Q70_03185).

Phosphatidylethanolamine (PE) biosynthesis, PA => PS => PE (module M00093, complete in this genome)
Step 1: Phosphatidate <=> CDP-diacylglycerol. Reaction R01799.
Step 2: CDP-diacylglycerol <=> Phosphatidylserine. CDP-diacylglycerol + L-Serine <=> CMP + Phosphatidylserine (R01800, EC 2.7.8.8). Catalysed by CDP-diacylglycerol---serine O-phosphatidyltransferase: pssA (L3Q70_08950).
Step 3: Phosphatidylserine <=> Phosphatidylethanolamine. Phosphatidylserine <=> Phosphatidylethanolamine + CO2 (R02055, EC 4.1.1.65). Catalysed by phosphatidylserine decarboxylase: asd (L3Q70_14535).

Proline degradation, proline => glutamate (module M00970, complete in this genome)
Step 1: L-Proline <=> (S)-1-Pyrroline-5-carboxylate. L-Proline + Quinone <=> (S)-1-Pyrroline-5-carboxylate + Hydroquinone (R01253, EC 1.5.5.2). Catalysed by RHH-type transcriptional regulator, proline utilization regulon repressor / proline dehydrogenase / delta 1-pyrroline-5-carboxylate dehydrogenase: putA (L3Q70_13220).
Step 2: (S)-1-Pyrroline-5-carboxylate <=> L-Glutamate 5-semialdehyde. L-Glutamate 5-semialdehyde <=> (S)-1-Pyrroline-5-carboxylate + H2O (R03314). Non-enzymatic.
Step 3: L-Glutamate 5-semialdehyde <=> L-Glutamate. L-Glutamate 5-semialdehyde + NADP+ + H2O <=> L-Glutamate + NADPH + H+ (R13148, EC 1.2.1.88). Catalysed by RHH-type transcriptional regulator, proline utilization regulon repressor / proline dehydrogenase / delta 1-pyrroline-5-carboxylate dehydrogenase: putA.

Tetrahydrofolate biosynthesis, GTP => THF (module M00126, partly present)
Step 1: GTP <=> Formamidopyrimidine nucleoside triphosphate. GTP + H2O <=> Formamidopyrimidine nucleoside triphosphate (R00428, EC 3.5.4.16). Catalysed by GTP cyclohydrolase IA: folE (L3Q70_00440); GTP cyclohydrolase IB: folE2 (L3Q70_04300), folE2 (L3Q70_16975).
Step 2: Formamidopyrimidine nucleoside triphosphate <=> 2,5-Diaminopyrimidine nucleoside triphosphate. Formamidopyrimidine nucleoside triphosphate + H2O <=> 2,5-Diaminopyrimidine nucleoside triphosphate + Formate (R05046, EC 3.5.4.16). Catalysed by GTP cyclohydrolase IA: folE; GTP cyclohydrolase IB: folE2.
Step 3: 2,5-Diaminopyrimidine nucleoside triphosphate <=> 2,5-Diamino-6-(5'-triphosphoryl-3',4'-trihydroxy-2'-oxopentyl)-amino-4-oxopyrimidine (R05048, EC 3.5.4.16). Catalysed by GTP cyclohydrolase IA: folE; GTP cyclohydrolase IB: folE2.
Step 4: 2,5-Diamino-6-(5'-triphosphoryl-3',4'-trihydroxy-2'-oxopentyl)-amino-4-oxopyrimidine <=> 7,8-Dihydroneopterin 3'-triphosphate. 7,8-Dihydroneopterin 3'-triphosphate + H2O <=> 2,5-Diamino-6-(5'-triphosphoryl-3',4'-trihydroxy-2'-oxopentyl)-amino-4-oxopyrimidine (R04639, EC 3.5.4.16). Catalysed by GTP cyclohydrolase IA: folE; GTP cyclohydrolase IB: folE2.
Step 5: 7,8-Dihydroneopterin 3'-triphosphate <=> Dihydroneopterin phosphate. Reaction R04638.
Step 6: Dihydroneopterin phosphate <=> 7,8-Dihydroneopterin. Reaction R04621.
Step 7: 7,8-Dihydroneopterin <=> 6-(Hydroxymethyl)-7,8-dihydropterin. 7,8-Dihydroneopterin <=> Glycolaldehyde + 6-(Hydroxymethyl)-7,8-dihydropterin (R03504, EC 4.1.2.25). Catalysed by 7,8-dihydroneopterin aldolase/epimerase/oxygenase: folB (L3Q70_13445).
